1765219.0 (lanl/friendlyNets): Vitamin B6 metabolism
Organism: Bifidobacterium eulemuris
6 reactions and 5 genes.
The model file names no subsystems; reactions are grouped by the subsystem or pathway that their identifiers have in BiGG, VMH, KEGG or MetaCyc, so a group may be only a fragment of its pathway.

1. ATP:pyridoxal 5'-phosphotransferase, EC 2.7.1.35
   Pyridoxal + ATP -> Pyridoxal phosphate + ADP + H+  (cytosol)
   Genes: QOL31142.1

2. O-Phospho-4-hydroxy-L-threonine phospho-lyase (adding water), EC 4.2.3.1
   4-(Phosphonooxy)-threonine + H2O -> 4-Hydroxy-L-threonine + Phosphate  (cytosol)
   Genes: QOL31530.1

3. ATP:pyridoxine 5'-phosphotransferase, EC 2.7.1.-, 2.7.1.35
   Pyridoxol + ATP -> Pyridoxine phosphate + ADP + H+  (cytosol)
   Genes: QOL31142.1

4. ATP:pyridoxal 5'-phosphotransferase, EC 2.7.1.35
   PM + ATP -> Pyridoxamine phosphate + ADP + H+  (cytosol)
   Genes: QOL31142.1

5. Pyridoxal 5-phosphate synthase
   L-Glutamine + Glyceraldehyde3-phosphate + D-Ribulose5-phosphate -> 3 H2O + Phosphate + Pyridoxal phosphate + L-Glutamate + H+  (cytosol)
   Genes: QOL32632.1 or QOL32631.1

6. O-Phospho-4-hydroxy-L-threonine:2-oxoglutarate aminotransferase, EC 2.6.1.52
   2-Oxoglutarate + 4-(Phosphonooxy)-threonine <-> 2-Oxo-3-hydroxy-4-phosphobutanoate + L-Glutamate  (cytosol)
   Genes: QOL31871.1

Genes: QOL31142.1, QOL31530.1, QOL32632.1, QOL32631.1, QOL31871.1